One subsystem of 495.31 (emmamglass/PATHGENN), a genome-scale metabolic model of Neisseria elongata: 19 reactions and 25 genes.
The model file names no subsystems; reactions are grouped by the subsystem or pathway that their identifiers have in BiGG, VMH, KEGG or MetaCyc, so a group may be only a fragment of its pathway.
Identifiers like eex:EZJ17_09280 are KEGG genes, often of other species, which seem to stand in for this genome's matching genes.

reaction | equation | compartment | EC | gene rule | PMID
R08774 | S-Adenosyl-L-methionine + 2-Polyprenyl-6-methoxy-1,4-benzoquinone ⇌ 2-Polyprenyl-3-methyl-6-methoxy-1,4-benzoquinone + S-Adenosyl-homocysteine + H+ | cytosol | 2.1.1.201 | eex:EZJ17_09280 or amt:Amet_1440 or nel:NELON_07125 | -
S-Adenosyl-L-Methione:Demethylmenaquinone Methyltransferase | 2dmmq7 + S-Adenosyl-L-methionine ⇌ mql7 + S-Adenosyl-homocysteine + H+ | cytosol | 2.1.1.163 | eex:EZJ17_09280 or amt:Amet_1440 or nel:NELON_07125 | -
S-adenosyl-L-methione:demethylmenaquinol methyltransferase | Demethylmenaquinol + S-Adenosyl-L-methionine ⇌ Menaquinol + S-Adenosyl-homocysteine + H+ | cytosol | 2.1.1.163 | eex:EZJ17_09280 or amt:Amet_1440 or nel:NELON_07125 | -
R05614 | 2-Octaprenyl-3-methyl-5-hydroxy-6-methoxy-1,4-benzoquinone + S-Adenosyl-L-methionine ⇌ Ubiquinone-8 + S-Adenosyl-homocysteine + 3 H+ | cytosol | 2.1.1.64 | cohn:KCTCHS21_33260 or ali:AZOLI_p60002 or nel:NELON_00900 or lmir:NCTC12852_01215 | -
S-Adenosyl-L-Methionine:3-(All-Trans-Octaprenyl)Benzene-1,2-Diol 2-O-Methyltransferase | 2-Octaprenyl-6-hydroxyphenol + S-Adenosyl-L-methionine ⇌ 2-Octaprenyl-6-methoxyphenol + S-Adenosyl-homocysteine + H+ | cytosol | 2.1.1.222 | cohn:KCTCHS21_33260 or ali:AZOLI_p60002 or nel:NELON_00900 or lmir:NCTC12852_01215 | -
S-Adenosyl-L-Methionine:3-Polyprenylcatechol 1-O-Methyltransferase; | 3-Polyprenylcatechol + S-Adenosyl-L-methionine ⇌ 2-Polyprenyl-6-methoxyphenol + S-Adenosyl-homocysteine + H+ | cytosol | 2.1.1.-, 2.1.1.222 | cohn:KCTCHS21_33260 or ali:AZOLI_p60002 or nel:NELON_00900 or lmir:NCTC12852_01215 | -
R08781 | 2-Polyprenyl-3-methyl-5-hydroxy-6-methoxy-1,4-benzoquinone + S-Adenosyl-L-methionine ⇌ S-Adenosyl-homocysteine + Q | cytosol | 2.1.1.114, 2.1.1.64 | cohn:KCTCHS21_33260 or ali:AZOLI_p60002 or nel:NELON_00900 or lmir:NCTC12852_01215 | -
Nadh:Menaquinone Oxidoreductase | NADH + H+ + mql7 ⇌ NAD + Menaquinol | cytosol | 1.6.5.2 | bcz:BCE33L3128 or nsi:A6J88_08805 or cum:NI26_09270 or esj:SJ05684_b55300 or dat:HRM2_16600 or nel:NELON_09350 | -
rxn03397_c | 2-Octaprenyl-6-methoxy-1,4-benzoquinone + S-Adenosyl-L-methionine → 2-Octaprenyl-3-methyl-6-methoxy-1,4-benzoquinone + S-Adenosyl-homocysteine + H+ | cytosol | 2.1.1.201 | eex:EZJ17_09280 or amt:Amet_1440 or nel:NELON_07125 | -
rxn04674 | Demethylphylloquinone + S-Adenosyl-L-methionine → Vitamin K1 + S-Adenosyl-homocysteine + H+ | cytosol | 2.1.1.163 | eex:EZJ17_09280 or amt:Amet_1440 or nel:NELON_07125 | -
chorismate pyruvate-lyase (4-hydroxybenzoate-forming) | Chorismate → 4-Hydroxybenzoate + Pyruvate | cytosol | 4.1.3.40 | nel:NELON_07170 | -
All-Trans-Octaprenyl-Diphosphate:4-Hydroxybenzoate 3-Octaprenyltransferase | Farnesylfarnesylgeraniol + 4-Hydroxybenzoate → 3-Octaprenyl-4-hydroxybenzoate + PPi + H+ | cytosol | 2.5.1.-, 2.5.1.39 | nel:NELON_03355 | -
Polyisopentenylpyrolinate:4-hydroxybenzoate nonaprenyltransferase | Polyprenyl diphosphate + 4-Hydroxybenzoate ⇌ PPi + H+ + 4-Hydroxy-3-polyprenylbenzoate | cytosol | 2.5.1.-, 2.5.1.39 | nel:NELON_03355 | -
4-hydroxy-3-polyprenylbenzoate carboxy-lyase | 2-Polyprenylphenol + CO2 ⇌ 4-Hydroxy-3-polyprenylbenzoate + H+ | cytosol | 4.1.1.- | nel:NELON_05900 or nel:NELON_00495 | -
Tyrosine Transaminase | L-Tyrosine + 2-Oxoglutarate ⇌ L-Glutamate + p-hydroxyphenylpyruvate | cytosol | 2.6.1.1, 2.6.1.5, 2.6.1.57 | nel:NELON_08240 or pmut:DPM13_18890 or nel:NELON_02155 or nel:NELON_08250 or mdv:C5Q96_00430 | -
1,4-dihydroxy-2-naphthoyl-CoA hydrolase | 1,4-Dihydroxy-2-naphthoyl-CoA + H2O → 1-4-Dihydroxy-2-naphthoate + CoA + H+ | cytosol | 3.1.2.28 | syn:slr0204 | -
rxn03394 | 2-Octaprenylphenol + NADPH + O2 + H+ → 2-Octaprenyl-6-hydroxyphenol + H2O + NADP | cytosol | 1.14.13.- | nel:NELON_00255 | -
2-polyprenylphenol,NADPH:oxygen oxidoreductase (6-hydroxylating) | NADPH + O2 + H+ + 2-Polyprenylphenol ⇌ H2O + NADP + 3-Polyprenylcatechol | cytosol | - | nel:NELON_00255 | -
4-Hydroxybenzoyl-CoA hydrolase | 4-Hydroxybenzoyl-CoA + H2O → CoA + H+ + 4-Hydroxybenzoate | cytosol | 3.1.2.23 | samy:DB32_003306 | -

Genes: eex:EZJ17_09280, amt:Amet_1440, nel:NELON_07125, bcz:BCE33L3128, nsi:A6J88_08805, cum:NI26_09270, esj:SJ05684_b55300, dat:HRM2_16600, nel:NELON_09350, nel:NELON_07170, nel:NELON_08240, pmut:DPM13_18890, nel:NELON_02155, nel:NELON_08250, mdv:C5Q96_00430, nel:NELON_05900, nel:NELON_00495, cohn:KCTCHS21_33260, ali:AZOLI_p60002, nel:NELON_00900, lmir:NCTC12852_01215, syn:slr0204, nel:NELON_03355, nel:NELON_00255, samy:DB32_003306

Subsystem: Ubiquinone and other terpenoid-quinone biosynthesis